A KEGG organism pathway
Organism: Microbulbifer aggregans (Prokaryotes > Bacteria > other Gammaproteobacteria > Microbulbifer)
The steps and any description are KEGG's general ones. This genome's genes are matched to them by orthology.

Reaction sequence 1:
Step 1: Acetyl-[acyl-carrier protein] + Malonyl-[acyl-carrier protein] => Acetoacetyl-[acp]. Acetyl-[acyl-carrier protein] + Malonyl-[acyl-carrier protein] <=> Acetoacetyl-[acp] + CO2 + Acyl-carrier protein (R04355, EC 2.3.1.179, 2.3.1.41). Catalysed by 3-oxoacyl-[acyl-carrier-protein] synthase I: fabB (AUP74_01415); 3-oxoacyl-[acyl-carrier-protein] synthase II: fabF (AUP74_02630).
Step 2: Acetoacetyl-[acp] => (3R)-3-Hydroxybutanoyl-[acyl-carrier protein]. (3R)-3-Hydroxybutanoyl-[acyl-carrier protein] + NADP+ <=> Acetoacetyl-[acp] + NADPH + H+ (R04533, EC 1.1.1.100). Catalysed by 3-oxoacyl-[acyl-carrier protein] reductase: fabG_4 (AUP74_01933), fabG_6 (AUP74_02632), fabG_11 (AUP74_03311).
Step 3: (3R)-3-Hydroxybutanoyl-[acyl-carrier protein] => But-2-enoyl-[acyl-carrier protein]. (3R)-3-Hydroxybutanoyl-[acyl-carrier protein] <=> But-2-enoyl-[acyl-carrier protein] + H2O (R04428, EC 4.2.1.59). Catalysed by 3-hydroxyacyl-[acyl-carrier protein] dehydratase / trans-2-decenoyl-[acyl-carrier protein] isomerase: fabA (AUP74_01416); 3-hydroxyacyl-[acyl-carrier-protein] dehydratase: fabZ (AUP74_03142).
Step 4: But-2-enoyl-[acyl-carrier protein] => Butyryl-[acp]. Butyryl-[acp] + NAD+ <=> But-2-enoyl-[acyl-carrier protein] + NADH + H+ (R04429, EC 1.3.1.9). Catalysed by enoyl-[acyl-carrier protein] reductase / trans-2-enoyl-CoA reductase (NAD+): AUP74_00153. Alternatively: Butyryl-[acp] + NADP+ <=> But-2-enoyl-[acyl-carrier protein] + NADPH + H+ (R04430, EC 1.3.1.-). Catalysed by mitochondrial enoyl-[acyl-carrier protein] reductase / trans-2-enoyl-CoA reductase: qorA_2 (AUP74_02356).
Step 5: Butyryl-[acp] + Malonyl-[acyl-carrier protein] => 3-Oxohexanoyl-[acp]. Butyryl-[acp] + Malonyl-[acyl-carrier protein] <=> 3-Oxohexanoyl-[acp] + CO2 + Acyl-carrier protein (R04952, EC 2.3.1.179, 2.3.1.41). Catalysed by 3-oxoacyl-[acyl-carrier-protein] synthase I: fabB; 3-oxoacyl-[acyl-carrier-protein] synthase II: fabF.
Step 6: 3-Oxohexanoyl-[acp] => (3R)-3-Hydroxyhexanoyl-[acyl-carrier protein]. (3R)-3-Hydroxyhexanoyl-[acyl-carrier protein] + NADP+ <=> 3-Oxohexanoyl-[acp] + NADPH + H+ (R04953, EC 1.1.1.100). Catalysed by 3-oxoacyl-[acyl-carrier protein] reductase: fabG_4, fabG_6, fabG_11.
Step 7: (3R)-3-Hydroxyhexanoyl-[acyl-carrier protein] => trans-Hex-2-enoyl-[acp]. (3R)-3-Hydroxyhexanoyl-[acyl-carrier protein] <=> trans-Hex-2-enoyl-[acp] + H2O (R04954, EC 4.2.1.59). Catalysed by 3-hydroxyacyl-[acyl-carrier protein] dehydratase / trans-2-decenoyl-[acyl-carrier protein] isomerase: fabA; 3-hydroxyacyl-[acyl-carrier-protein] dehydratase: fabZ.
Step 8: trans-Hex-2-enoyl-[acp] => Hexanoyl-[acp]. Hexanoyl-[acp] + NAD+ <=> trans-Hex-2-enoyl-[acp] + NADH + H+ (R04955, EC 1.3.1.9). Catalysed by enoyl-[acyl-carrier protein] reductase / trans-2-enoyl-CoA reductase (NAD+): AUP74_00153. Alternatively: Hexanoyl-[acp] + NADP+ <=> trans-Hex-2-enoyl-[acp] + NADPH + H+ (R04956, EC 1.3.1.-). Catalysed by mitochondrial enoyl-[acyl-carrier protein] reductase / trans-2-enoyl-CoA reductase: qorA_2.
Step 9: Hexanoyl-[acp] + Malonyl-[acyl-carrier protein] => 3-Oxooctanoyl-[acp]. Hexanoyl-[acp] + Malonyl-[acyl-carrier protein] <=> 3-Oxooctanoyl-[acp] + CO2 + Acyl-carrier protein (R04957, EC 2.3.1.179, 2.3.1.41). Catalysed by 3-oxoacyl-[acyl-carrier-protein] synthase I: fabB; 3-oxoacyl-[acyl-carrier-protein] synthase II: fabF.
Step 10: 3-Oxooctanoyl-[acp] => (3R)-3-Hydroxyoctanoyl-[acyl-carrier protein]. (3R)-3-Hydroxyoctanoyl-[acyl-carrier protein] + NADP+ <=> 3-Oxooctanoyl-[acp] + NADPH + H+ (R04536, EC 1.1.1.100). Catalysed by 3-oxoacyl-[acyl-carrier protein] reductase: fabG_4, fabG_6, fabG_11.
Step 11: (3R)-3-Hydroxyoctanoyl-[acyl-carrier protein] => trans-Oct-2-enoyl-[acp]. (3R)-3-Hydroxyoctanoyl-[acyl-carrier protein] <=> trans-Oct-2-enoyl-[acp] + H2O (R04537, EC 4.2.1.59). Catalysed by 3-hydroxyacyl-[acyl-carrier protein] dehydratase / trans-2-decenoyl-[acyl-carrier protein] isomerase: fabA; 3-hydroxyacyl-[acyl-carrier-protein] dehydratase: fabZ.
Step 12: trans-Oct-2-enoyl-[acp] => Octanoyl-[acp]. Octanoyl-[acp] + NAD+ <=> trans-Oct-2-enoyl-[acp] + NADH + H+ (R04958, EC 1.3.1.9). Catalysed by enoyl-[acyl-carrier protein] reductase / trans-2-enoyl-CoA reductase (NAD+): AUP74_00153. Alternatively: Octanoyl-[acp] + NADP+ <=> trans-Oct-2-enoyl-[acp] + NADPH + H+ (R04959, EC 1.3.1.-). Catalysed by mitochondrial enoyl-[acyl-carrier protein] reductase / trans-2-enoyl-CoA reductase: qorA_2.
Step 13: Octanoyl-[acp] + Malonyl-[acyl-carrier protein] => 3-Oxodecanoyl-[acp]. Octanoyl-[acp] + Malonyl-[acyl-carrier protein] <=> 3-Oxodecanoyl-[acp] + CO2 + Acyl-carrier protein (R04960, EC 2.3.1.179, 2.3.1.41). Catalysed by 3-oxoacyl-[acyl-carrier-protein] synthase I: fabB; 3-oxoacyl-[acyl-carrier-protein] synthase II: fabF.
Step 14: 3-Oxodecanoyl-[acp] => (3R)-3-Hydroxydecanoyl-[acyl-carrier protein]. (3R)-3-Hydroxydecanoyl-[acyl-carrier protein] + NADP+ <=> 3-Oxodecanoyl-[acp] + NADPH (R04534, EC 1.1.1.100). Catalysed by 3-oxoacyl-[acyl-carrier protein] reductase: fabG_4, fabG_6, fabG_11.
Step 15: (3R)-3-Hydroxydecanoyl-[acyl-carrier protein] => trans-Dec-2-enoyl-[acp]. (3R)-3-Hydroxydecanoyl-[acyl-carrier protein] <=> trans-Dec-2-enoyl-[acp] + H2O (R04535, EC 4.2.1.59). Catalysed by 3-hydroxyacyl-[acyl-carrier protein] dehydratase / trans-2-decenoyl-[acyl-carrier protein] isomerase: fabA; 3-hydroxyacyl-[acyl-carrier-protein] dehydratase: fabZ.
Step 16: trans-Dec-2-enoyl-[acp] => Decanoyl-[acp]. Decanoyl-[acp] + NAD+ <=> trans-Dec-2-enoyl-[acp] + NADH + H+ (R04961, EC 1.3.1.9). Catalysed by enoyl-[acyl-carrier protein] reductase / trans-2-enoyl-CoA reductase (NAD+): AUP74_00153. Alternatively: Decanoyl-[acp] + NADP+ <=> trans-Dec-2-enoyl-[acp] + NADPH + H+ (R04962, EC 1.3.1.-). Catalysed by mitochondrial enoyl-[acyl-carrier protein] reductase / trans-2-enoyl-CoA reductase: qorA_2.
Step 17: Decanoyl-[acp] + Malonyl-[acyl-carrier protein] => 3-Oxododecanoyl-[acp]. Decanoyl-[acp] + Malonyl-[acyl-carrier protein] <=> 3-Oxododecanoyl-[acp] + CO2 + Acyl-carrier protein (R04963, EC 2.3.1.179, 2.3.1.41). Catalysed by 3-oxoacyl-[acyl-carrier-protein] synthase I: fabB; 3-oxoacyl-[acyl-carrier-protein] synthase II: fabF.
Step 18: 3-Oxododecanoyl-[acp] => (3R)-3-Hydroxydodecanoyl-[acyl-carrier protein]. (3R)-3-Hydroxydodecanoyl-[acyl-carrier protein] + NADP+ <=> 3-Oxododecanoyl-[acp] + NADPH + H+ (R04964, EC 1.1.1.100). Catalysed by 3-oxoacyl-[acyl-carrier protein] reductase: fabG_4, fabG_6, fabG_11.
Step 19: (3R)-3-Hydroxydodecanoyl-[acyl-carrier protein] => trans-Dodec-2-enoyl-[acp]. (3R)-3-Hydroxydodecanoyl-[acyl-carrier protein] <=> trans-Dodec-2-enoyl-[acp] + H2O (R04965, EC 4.2.1.59). Catalysed by 3-hydroxyacyl-[acyl-carrier protein] dehydratase / trans-2-decenoyl-[acyl-carrier protein] isomerase: fabA; 3-hydroxyacyl-[acyl-carrier-protein] dehydratase: fabZ.
Step 20: trans-Dodec-2-enoyl-[acp] => Dodecanoyl-[acyl-carrier protein]. Dodecanoyl-[acyl-carrier protein] + NAD+ <=> trans-Dodec-2-enoyl-[acp] + NADH + H+ (R04724, EC 1.3.1.9). Catalysed by enoyl-[acyl-carrier protein] reductase / trans-2-enoyl-CoA reductase (NAD+): AUP74_00153. Alternatively: Dodecanoyl-[acyl-carrier protein] + NADP+ <=> trans-Dodec-2-enoyl-[acp] + NADPH + H+ (R04725, EC 1.3.1.-). Catalysed by mitochondrial enoyl-[acyl-carrier protein] reductase / trans-2-enoyl-CoA reductase: qorA_2.
Step 21: Dodecanoyl-[acyl-carrier protein] + Malonyl-[acyl-carrier protein] => 3-Oxotetradecanoyl-[acp]. Dodecanoyl-[acyl-carrier protein] + Malonyl-[acyl-carrier protein] <=> 3-Oxotetradecanoyl-[acp] + CO2 + Acyl-carrier protein (R04726, EC 2.3.1.179, 2.3.1.41). Catalysed by 3-oxoacyl-[acyl-carrier-protein] synthase I: fabB; 3-oxoacyl-[acyl-carrier-protein] synthase II: fabF.
Step 22: 3-Oxotetradecanoyl-[acp] => (3R)-3-Hydroxytetradecanoyl-[acyl-carrier protein]. (3R)-3-Hydroxytetradecanoyl-[acyl-carrier protein] + NADP+ <=> 3-Oxotetradecanoyl-[acp] + NADPH + H+ (R04566, EC 1.1.1.100). Catalysed by 3-oxoacyl-[acyl-carrier protein] reductase: fabG_4, fabG_6, fabG_11.
Step 23: (3R)-3-Hydroxytetradecanoyl-[acyl-carrier protein] => trans-Tetradec-2-enoyl-[acp]. (3R)-3-Hydroxytetradecanoyl-[acyl-carrier protein] <=> trans-Tetradec-2-enoyl-[acp] + H2O (R04568, EC 4.2.1.59). Catalysed by 3-hydroxyacyl-[acyl-carrier protein] dehydratase / trans-2-decenoyl-[acyl-carrier protein] isomerase: fabA; 3-hydroxyacyl-[acyl-carrier-protein] dehydratase: fabZ.
Step 24: trans-Tetradec-2-enoyl-[acp] => Tetradecanoyl-[acp]. Tetradecanoyl-[acp] + NAD+ <=> trans-Tetradec-2-enoyl-[acp] + NADH + H+ (R04966, EC 1.3.1.9). Catalysed by enoyl-[acyl-carrier protein] reductase / trans-2-enoyl-CoA reductase (NAD+): AUP74_00153. Alternatively: Tetradecanoyl-[acp] + NADP+ <=> trans-Tetradec-2-enoyl-[acp] + NADPH + H+ (R04967, EC 1.3.1.-). Catalysed by mitochondrial enoyl-[acyl-carrier protein] reductase / trans-2-enoyl-CoA reductase: qorA_2.
Step 25: Tetradecanoyl-[acp] + Malonyl-[acyl-carrier protein] => 3-Oxohexadecanoyl-[acp]. Tetradecanoyl-[acp] + Malonyl-[acyl-carrier protein] <=> 3-Oxohexadecanoyl-[acp] + CO2 + Acyl-carrier protein (R04968, EC 2.3.1.179, 2.3.1.41). Catalysed by 3-oxoacyl-[acyl-carrier-protein] synthase I: fabB; 3-oxoacyl-[acyl-carrier-protein] synthase II: fabF.
Step 26: 3-Oxohexadecanoyl-[acp] => (3R)-3-Hydroxypalmitoyl-[acyl-carrier protein]. (3R)-3-Hydroxypalmitoyl-[acyl-carrier protein] + NADP+ <=> 3-Oxohexadecanoyl-[acp] + NADPH + H+ (R04543, EC 1.1.1.100). Catalysed by 3-oxoacyl-[acyl-carrier protein] reductase: fabG_4, fabG_6, fabG_11.
Step 27: (3R)-3-Hydroxypalmitoyl-[acyl-carrier protein] => trans-Hexadec-2-enoyl-[acp]. (3R)-3-Hydroxypalmitoyl-[acyl-carrier protein] <=> trans-Hexadec-2-enoyl-[acp] + H2O (R04544, EC 4.2.1.59). Catalysed by 3-hydroxyacyl-[acyl-carrier protein] dehydratase / trans-2-decenoyl-[acyl-carrier protein] isomerase: fabA; 3-hydroxyacyl-[acyl-carrier-protein] dehydratase: fabZ.
Step 28: trans-Hexadec-2-enoyl-[acp] => Hexadecanoyl-[acp]. Hexadecanoyl-[acp] + NAD+ <=> trans-Hexadec-2-enoyl-[acp] + NADH + H+ (R04969, EC 1.3.1.9). Catalysed by enoyl-[acyl-carrier protein] reductase / trans-2-enoyl-CoA reductase (NAD+): AUP74_00153. Alternatively: Hexadecanoyl-[acp] + NADP+ <=> trans-Hexadec-2-enoyl-[acp] + NADPH + H+ (R04970, EC 1.3.1.-). Catalysed by mitochondrial enoyl-[acyl-carrier protein] reductase / trans-2-enoyl-CoA reductase: qorA_2.

Reaction sequence 2 (genes listed for only part of it):
Step 1: Palmitoyl-CoA => trans-Hexadec-2-enoyl-CoA. Palmitoyl-CoA + FAD <=> trans-Hexadec-2-enoyl-CoA + FADH2 (R01279, EC 1.3.8.7, 1.3.8.8, 1.3.99.-). Catalysed by acyl-CoA dehydrogenase: bbsG (AUP74_02052), mmgC_4 (AUP74_02726); long-chain-acyl-CoA dehydrogenase: mmgC_1 (AUP74_00507); acyl-CoA dehydrogenase: fadE (AUP74_02603).
Step 2: trans-Hexadec-2-enoyl-CoA <=> (S)-3-Hydroxyhexadecanoyl-CoA. (S)-3-Hydroxyhexadecanoyl-CoA <=> trans-Hexadec-2-enoyl-CoA + H2O (R04738, EC 4.2.1.17). Catalysed by 3-hydroxyacyl-CoA dehydrogenase / enoyl-CoA hydratase / 3-hydroxybutyryl-CoA epimerase: fadJ (AUP74_00506); 3-hydroxyacyl-CoA dehydrogenase / enoyl-CoA hydratase / 3-hydroxybutyryl-CoA epimerase / enoyl-CoA isomerase: fadB_1 (AUP74_02257).
Step 3: (S)-3-Hydroxyhexadecanoyl-CoA <=> 3-Oxopalmitoyl-CoA. (S)-3-Hydroxyhexadecanoyl-CoA + NAD+ <=> 3-Oxopalmitoyl-CoA + NADH + H+ (R04737, EC 1.1.1.35). Catalysed by 3-hydroxyacyl-CoA dehydrogenase / enoyl-CoA hydratase / 3-hydroxybutyryl-CoA epimerase: fadJ; 3-hydroxyacyl-CoA dehydrogenase / enoyl-CoA hydratase / 3-hydroxybutyryl-CoA epimerase / enoyl-CoA isomerase: fadB_1.
Step 4: 3-Oxopalmitoyl-CoA <=> Tetradecanoyl-CoA + Acetyl-CoA. Tetradecanoyl-CoA + Acetyl-CoA <=> CoA + 3-Oxopalmitoyl-CoA (R03991, EC 2.3.1.16). Catalysed by acetyl-CoA acyltransferase: fadA_2 (AUP74_02258).
Step 5: Tetradecanoyl-CoA => trans-Tetradec-2-enoyl-CoA. Tetradecanoyl-CoA + FAD <=> trans-Tetradec-2-enoyl-CoA + FADH2 (R03990, EC 1.3.8.7, 1.3.8.8, 1.3.99.-). Catalysed by acyl-CoA dehydrogenase: bbsG, mmgC_4; long-chain-acyl-CoA dehydrogenase: mmgC_1; acyl-CoA dehydrogenase: fadE.
Step 6: trans-Tetradec-2-enoyl-CoA <=> (S)-3-Hydroxytetradecanoyl-CoA. (S)-3-Hydroxytetradecanoyl-CoA <=> trans-Tetradec-2-enoyl-CoA + H2O (R04740, EC 4.2.1.17). Catalysed by 3-hydroxyacyl-CoA dehydrogenase / enoyl-CoA hydratase / 3-hydroxybutyryl-CoA epimerase: fadJ; 3-hydroxyacyl-CoA dehydrogenase / enoyl-CoA hydratase / 3-hydroxybutyryl-CoA epimerase / enoyl-CoA isomerase: fadB_1.
Step 7: (S)-3-Hydroxytetradecanoyl-CoA <=> 3-Oxotetradecanoyl-CoA. (S)-3-Hydroxytetradecanoyl-CoA + NAD+ <=> 3-Oxotetradecanoyl-CoA + NADH (R04739, EC 1.1.1.35). Catalysed by 3-hydroxyacyl-CoA dehydrogenase / enoyl-CoA hydratase / 3-hydroxybutyryl-CoA epimerase: fadJ; 3-hydroxyacyl-CoA dehydrogenase / enoyl-CoA hydratase / 3-hydroxybutyryl-CoA epimerase / enoyl-CoA isomerase: fadB_1.
Step 8: 3-Oxotetradecanoyl-CoA <=> Lauroyl-CoA + Acetyl-CoA. Lauroyl-CoA + Acetyl-CoA <=> CoA + 3-Oxotetradecanoyl-CoA (R03858, EC 2.3.1.16). Catalysed by acetyl-CoA acyltransferase: fadA_2.
Step 9: Lauroyl-CoA => 2-trans-Dodecenoyl-CoA. Lauroyl-CoA + FAD <=> 2-trans-Dodecenoyl-CoA + FADH2 (R03857, EC 1.3.8.7, 1.3.8.8, 1.3.99.-). Catalysed by acyl-CoA dehydrogenase: bbsG, mmgC_4; long-chain-acyl-CoA dehydrogenase: mmgC_1; acyl-CoA dehydrogenase: fadE.
Step 10: 2-trans-Dodecenoyl-CoA <=> (S)-3-Hydroxydodecanoyl-CoA. (S)-3-Hydroxydodecanoyl-CoA <=> 2-trans-Dodecenoyl-CoA + H2O (R04170, EC 4.2.1.17). Catalysed by 3-hydroxyacyl-CoA dehydrogenase / enoyl-CoA hydratase / 3-hydroxybutyryl-CoA epimerase: fadJ; 3-hydroxyacyl-CoA dehydrogenase / enoyl-CoA hydratase / 3-hydroxybutyryl-CoA epimerase / enoyl-CoA isomerase: fadB_1.
Step 11: (S)-3-Hydroxydodecanoyl-CoA <=> 3-Oxododecanoyl-CoA. (S)-3-Hydroxydodecanoyl-CoA + NAD+ <=> 3-Oxododecanoyl-CoA + NADH + H+ (R04741, EC 1.1.1.35). Catalysed by 3-hydroxyacyl-CoA dehydrogenase / enoyl-CoA hydratase / 3-hydroxybutyryl-CoA epimerase: fadJ; 3-hydroxyacyl-CoA dehydrogenase / enoyl-CoA hydratase / 3-hydroxybutyryl-CoA epimerase / enoyl-CoA isomerase: fadB_1.
Step 12: 3-Oxododecanoyl-CoA <=> Decanoyl-CoA + Acetyl-CoA. Decanoyl-CoA + Acetyl-CoA <=> CoA + 3-Oxododecanoyl-CoA (R04742, EC 2.3.1.16). Catalysed by acetyl-CoA acyltransferase: fadA_2.
Step 13: Decanoyl-CoA => trans-Dec-2-enoyl-CoA. Decanoyl-CoA + FAD <=> trans-Dec-2-enoyl-CoA + FADH2 (R04754, EC 1.3.8.7, 1.3.8.8, 1.3.99.-). Catalysed by acyl-CoA dehydrogenase: bbsG, mmgC_4; long-chain-acyl-CoA dehydrogenase: mmgC_1; acyl-CoA dehydrogenase: fadE.
Step 14: trans-Dec-2-enoyl-CoA <=> (S)-Hydroxydecanoyl-CoA. (S)-Hydroxydecanoyl-CoA <=> trans-Dec-2-enoyl-CoA + H2O (R04744, EC 4.2.1.17). Catalysed by 3-hydroxyacyl-CoA dehydrogenase / enoyl-CoA hydratase / 3-hydroxybutyryl-CoA epimerase: fadJ; 3-hydroxyacyl-CoA dehydrogenase / enoyl-CoA hydratase / 3-hydroxybutyryl-CoA epimerase / enoyl-CoA isomerase: fadB_1.
Step 15: (S)-Hydroxydecanoyl-CoA <=> 3-Oxodecanoyl-CoA. Reaction R04743. No gene is listed for this step.
Step 16: 3-Oxodecanoyl-CoA <=> Octanoyl-CoA + Acetyl-CoA. Octanoyl-CoA + Acetyl-CoA <=> CoA + 3-Oxodecanoyl-CoA (R03778, EC 2.3.1.16). Catalysed by acetyl-CoA acyltransferase: fadA_2.
Step 17: Octanoyl-CoA => trans-Oct-2-enoyl-CoA. Octanoyl-CoA + FAD <=> trans-Oct-2-enoyl-CoA + FADH2 (R03777, EC 1.3.8.7, 1.3.8.8, 1.3.99.-). Catalysed by acyl-CoA dehydrogenase: bbsG, mmgC_4; long-chain-acyl-CoA dehydrogenase: mmgC_1; acyl-CoA dehydrogenase: fadE.
Step 18: trans-Oct-2-enoyl-CoA <=> (S)-3-Hydroxyoctanoyl-CoA. (S)-3-Hydroxyoctanoyl-CoA <=> trans-Oct-2-enoyl-CoA + H2O (R04746, EC 4.2.1.17). Catalysed by 3-hydroxyacyl-CoA dehydrogenase / enoyl-CoA hydratase / 3-hydroxybutyryl-CoA epimerase: fadJ; 3-hydroxyacyl-CoA dehydrogenase / enoyl-CoA hydratase / 3-hydroxybutyryl-CoA epimerase / enoyl-CoA isomerase: fadB_1.
Step 19: (S)-3-Hydroxyoctanoyl-CoA <=> 3-Oxooctanoyl-CoA. (S)-3-Hydroxyoctanoyl-CoA + NAD+ <=> 3-Oxooctanoyl-CoA + NADH + H+ (R04745, EC 1.1.1.35). Catalysed by 3-hydroxyacyl-CoA dehydrogenase / enoyl-CoA hydratase / 3-hydroxybutyryl-CoA epimerase: fadJ; 3-hydroxyacyl-CoA dehydrogenase / enoyl-CoA hydratase / 3-hydroxybutyryl-CoA epimerase / enoyl-CoA isomerase: fadB_1.
Step 20: 3-Oxooctanoyl-CoA <=> Hexanoyl-CoA + Acetyl-CoA. Hexanoyl-CoA + Acetyl-CoA <=> CoA + 3-Oxooctanoyl-CoA (R04747, EC 2.3.1.16). Catalysed by acetyl-CoA acyltransferase: fadA_2.
Step 21: Hexanoyl-CoA => trans-Hex-2-enoyl-CoA. Hexanoyl-CoA + FAD <=> trans-Hex-2-enoyl-CoA + FADH2 (R04751, EC 1.3.8.7, 1.3.8.8, 1.3.99.-). Catalysed by acyl-CoA dehydrogenase: bbsG, mmgC_4; long-chain-acyl-CoA dehydrogenase: mmgC_1; acyl-CoA dehydrogenase: fadE.
Step 22: trans-Hex-2-enoyl-CoA <=> (S)-Hydroxyhexanoyl-CoA. (S)-Hydroxyhexanoyl-CoA <=> trans-Hex-2-enoyl-CoA + H2O (R04749, EC 4.2.1.17). Catalysed by 3-hydroxyacyl-CoA dehydrogenase / enoyl-CoA hydratase / 3-hydroxybutyryl-CoA epimerase: fadJ; 3-hydroxyacyl-CoA dehydrogenase / enoyl-CoA hydratase / 3-hydroxybutyryl-CoA epimerase / enoyl-CoA isomerase: fadB_1.
Step 23: (S)-Hydroxyhexanoyl-CoA <=> 3-Oxohexanoyl-CoA. (S)-Hydroxyhexanoyl-CoA + NAD+ <=> 3-Oxohexanoyl-CoA + NADH + H+ (R04748, EC 1.1.1.35). Catalysed by 3-hydroxyacyl-CoA dehydrogenase / enoyl-CoA hydratase / 3-hydroxybutyryl-CoA epimerase: fadJ; 3-hydroxyacyl-CoA dehydrogenase / enoyl-CoA hydratase / 3-hydroxybutyryl-CoA epimerase / enoyl-CoA isomerase: fadB_1.
Step 24: 3-Oxohexanoyl-CoA <=> Butanoyl-CoA + Acetyl-CoA. Acetyl-CoA + Butanoyl-CoA <=> CoA + 3-Oxohexanoyl-CoA (R01177, EC 2.3.1.16, 2.3.1.9). Catalysed by acetyl-CoA C-acetyltransferase: fadA_1 (AUP74_00505), fadA_3 (AUP74_02416), fadI (AUP74_03310), thlA (AUP74_03386); acetyl-CoA acyltransferase: fadA_2.
Step 25: Butanoyl-CoA <=> Crotonoyl-CoA. Butanoyl-CoA + FAD <=> FADH2 + Crotonoyl-CoA (R01175, EC 1.3.8.7, 1.3.99.-). Catalysed by acyl-CoA dehydrogenase: bbsG, mmgC_4; acyl-CoA dehydrogenase: fadE.
Step 26: Crotonoyl-CoA <=> (S)-3-Hydroxybutanoyl-CoA. (S)-3-Hydroxybutanoyl-CoA <=> Crotonoyl-CoA + H2O (R03026, EC 4.2.1.17). Catalysed by 3-hydroxyacyl-CoA dehydrogenase / enoyl-CoA hydratase / 3-hydroxybutyryl-CoA epimerase: fadJ; 3-hydroxyacyl-CoA dehydrogenase / enoyl-CoA hydratase / 3-hydroxybutyryl-CoA epimerase / enoyl-CoA isomerase: fadB_1.
Step 27: (S)-3-Hydroxybutanoyl-CoA <=> Acetoacetyl-CoA. (S)-3-Hydroxybutanoyl-CoA + NAD+ <=> Acetoacetyl-CoA + NADH + H+ (R01975, EC 1.1.1.35). Catalysed by 3-hydroxyacyl-CoA dehydrogenase / enoyl-CoA hydratase / 3-hydroxybutyryl-CoA epimerase: fadJ; 3-hydroxyacyl-CoA dehydrogenase / enoyl-CoA hydratase / 3-hydroxybutyryl-CoA epimerase / enoyl-CoA isomerase: fadB_1.
Step 28: Acetoacetyl-CoA <=> Acetyl-CoA. 2 Acetyl-CoA <=> CoA + Acetoacetyl-CoA (R00238, EC 2.3.1.16, 2.3.1.9). Catalysed by acetyl-CoA C-acetyltransferase: fadA_1, fadA_3, fadI, thlA; acetyl-CoA acyltransferase: fadA_2.

Reaction sequence 3 (genes listed for only part of it):
Step 1: Acetyl-CoA => Malonyl-CoA. ATP + Acetyl-CoA + HCO3- <=> ADP + Orthophosphate + Malonyl-CoA (R00742, EC 6.4.1.2). Catalysed by acetyl-CoA carboxylase, biotin carboxylase subunit: accC (AUP74_01316); acetyl-CoA carboxylase carboxyl transferase subunit alpha: accA (AUP74_02027); acetyl-CoA carboxylase carboxyl transferase subunit beta: accD (AUP74_03236); acetyl-CoA carboxylase biotin carboxyl carrier protein: accB (AUP74_01317).
Step 2: Malonyl-CoA => Malonyl-[acyl-carrier protein]. Malonyl-CoA + Acyl-carrier protein <=> CoA + Malonyl-[acyl-carrier protein] (R01626, EC 2.3.1.39). Catalysed by [acyl-carrier-protein] S-malonyltransferase: fabD (AUP74_02633).
Step 3: From the substrate of step 1: Acetyl-CoA => Acetyl-[acyl-carrier protein]. Reaction R01624. No gene is listed for this step.
Step 4: Acetyl-[acyl-carrier protein] + Malonyl-[acyl-carrier protein] => Acetoacetyl-[acp]. Reaction R04355 (fabB, fabF), as in step 1 of reaction sequence 1.
* Alternative to steps 3-4: Acetyl-CoA + Malonyl-[acyl-carrier protein] => Acetoacetyl-[acp]. Acetyl-CoA + Malonyl-[acyl-carrier protein] <=> Acetoacetyl-[acp] + CoA + CO2 (R10707, EC 2.3.1.180). Catalysed by acetoacetyl-[acyl-carrier protein] synthase: AUP74_02255.

Further reactions:
* trans-Hex-2-enoyl-CoA => Hexanoyl-CoA. trans-Hex-2-enoyl-CoA + NADPH + H+ <=> Hexanoyl-CoA + NADP+ (R06985, EC 1.3.1.38). Catalysed by mitochondrial enoyl-[acyl-carrier protein] reductase / trans-2-enoyl-CoA reductase: qorA_2.
* trans-Oct-2-enoyl-CoA => Octanoyl-CoA. Octanoyl-CoA + NADP+ <=> trans-Oct-2-enoyl-CoA + NADPH + H+ (R03776, EC 1.3.1.38). Catalysed by mitochondrial enoyl-[acyl-carrier protein] reductase / trans-2-enoyl-CoA reductase: qorA_2.
* trans-Dec-2-enoyl-CoA => Decanoyl-CoA. Decanoyl-CoA + NADP+ <=> trans-Dec-2-enoyl-CoA + NADPH + H+ (R04753, EC 1.3.1.38). Catalysed by mitochondrial enoyl-[acyl-carrier protein] reductase / trans-2-enoyl-CoA reductase: qorA_2.
* 2-trans-Dodecenoyl-CoA => Lauroyl-CoA. Lauroyl-CoA + NADP+ <=> 2-trans-Dodecenoyl-CoA + NADPH + H+ (R03856, EC 1.3.1.38). Catalysed by mitochondrial enoyl-[acyl-carrier protein] reductase / trans-2-enoyl-CoA reductase: qorA_2.
* trans-Tetradec-2-enoyl-CoA => Tetradecanoyl-CoA. Tetradecanoyl-CoA + NADP+ <=> trans-Tetradec-2-enoyl-CoA + NADPH + H+ (R03989, EC 1.3.1.38). Catalysed by mitochondrial enoyl-[acyl-carrier protein] reductase / trans-2-enoyl-CoA reductase: qorA_2.
* trans-Hexadec-2-enoyl-CoA => Palmitoyl-CoA. Palmitoyl-CoA + NADP+ <=> trans-Hexadec-2-enoyl-CoA + NADPH + H+ (R01278, EC 1.3.1.38). Catalysed by mitochondrial enoyl-[acyl-carrier protein] reductase / trans-2-enoyl-CoA reductase: qorA_2.
* Hexadecanoic acid => Palmitoyl-CoA. ATP + Hexadecanoic acid + CoA <=> AMP + Palmitoyl-CoA + Diphosphate (R01280, EC 6.2.1.3). Catalysed by long-chain-fatty-acid---CoA ligase: AUP74_00410, AUP74_01730, fadD_1 (AUP74_02222), fadD_2 (AUP74_03302).
* Hexadecanoyl-[acp] => 3-Oxostearoyl-[acp]. Hexadecanoyl-[acp] + Malonyl-[acyl-carrier protein] <=> 3-Oxostearoyl-[acp] + Acyl-carrier protein + CO2 (R07762, EC 2.3.1.179, 2.3.1.41). Catalysed by 3-oxoacyl-[acyl-carrier-protein] synthase I: fabB; 3-oxoacyl-[acyl-carrier-protein] synthase II: fabF.
* 3-Oxostearoyl-[acp] => (3R)-3-Hydroxyoctadecanoyl-[acyl-carrier protein]. 3-Oxostearoyl-[acp] + NADPH + H+ <=> (3R)-3-Hydroxyoctadecanoyl-[acyl-carrier protein] + NADP+ (R07763, EC 1.1.1.100). Catalysed by 3-oxoacyl-[acyl-carrier protein] reductase: fabG_4, fabG_6, fabG_11.
* (3R)-3-Hydroxyoctadecanoyl-[acyl-carrier protein] => (2E)-Octadecenoyl-[acp]. (3R)-3-Hydroxyoctadecanoyl-[acyl-carrier protein] <=> (2E)-Octadecenoyl-[acp] + H2O (R07764, EC 2.3.1.-, 4.2.1.-). Catalysed by 3-hydroxyacyl-[acyl-carrier-protein] dehydratase: fabZ.
* Links Stearoyl-CoA and Oleoyl-CoA. Stearoyl-CoA + 2 Ferrocytochrome b5 + Oxygen + 2 H+ <=> Oleoyl-CoA + 2 Ferricytochrome b5 + 2 H2O (R02222, EC 1.14.19.1). Catalysed by stearoyl-CoA desaturase (Delta-9 desaturase): AUP74_01835.

Name of this pathway: Fatty acid metabolism - Microbulbifer aggregans
KEGG pathway micc01212
Class: Pathway map

Modules complete in this genome:
* beta-Oxidation, acyl-CoA synthesis (M00086)
* Fatty acid biosynthesis, initiation (M00082)
* Fatty acid biosynthesis, elongation (M00083)
* beta-Oxidation (M00087)
